SRR9220552.asm1 (Gibbons-Lab/2021_microbiome_course_data), a genome-scale metabolic model of an organism or community that the file does not name: subsystems with one or two reactions
The model file names no subsystems; reactions are grouped by the subsystem or pathway that their identifiers have in BiGG, VMH, KEGG or MetaCyc, so a group may be only a fragment of its pathway.

- 2-Dehydropantoate <-> 3-Methyl-2-oxobutanoate + Formaldehyde in the cytosol. 2-dehydropantoate formaldehyde-lyase (3-methyl-2-oxobutanoate-forming) (EC 2.1.2.11, 4.1.2.12), no gene assigned.
Subsystem: Pantothenate and CoA biosynthesis

- 2-Oxoglutarate + H+ + Isochorismate <-> 2-Succinyl-6-hydroxy-2,4-cyclohexadiene-1-carboxylate + CO2 + Pyruvate in the cytosol. 2 succinyl 6 hydroxy 2 4 cyclohexadiene 1 carboxylate synthase (EC 2.2.1.9, 2.5.1.64, 4.1.1.71, 4.1.3.-, 4.2.99.20), no gene assigned.
- All-trans-Heptaprenyl diphosphate + Isopentenyl diphosphate -> All-trans-Octaprenyl diphosphate + Diphosphate in the cytosol. R05611, no gene assigned.
Subsystem: Ubiquinone and other terpenoid-quinone biosynthesis

- CoA + 3-Oxoadipyl-CoA -> Acetyl-CoA + Succinyl-CoA in the cytosol. 3-oxoadipyl-CoA thiolase (EC 2.3.1.16, 2.3.1.174), no gene assigned.
- 4-Carboxymuconolactone + H+ -> 5-Oxo-4,5-dihydrofuran-2-acetate + CO2 in the cytosol. 4 carboxymuconolactone decarboxylase (EC 4.1.1.44), encoded by k141_33_865.
Subsystem: Benzoate degradation

- N-Acetyl-D-glucosamine 6-phosphate <-> N-Acetyl-D-glucosamine 1-phosphate in the cytosol. Phosphoacetylglucosamine mutase (EC 5.4.2.3), encoded by k141_15_40.
Subsystem: Aminosugars metabolism

- FMN C17H19N4O9P + H2O -> Phosphate + Riboflavin C17H20N4O6 in the cytosol. Acid phosphatase (FMN) (EC 3.1.3.102, 3.1.3.2), encoded by k141_33_1054 or k141_33_347.
Subsystem: Riboflavin metabolism

- O-Acetyl-L-serine + Selenide -> Acetate + Selenocysteine in the cytosol. O3-Acetyl-L-serine acetate-lyase (adding hydrogen sulfide), cytosol (EC 2.5.1.47), encoded by k141_33_437.
- NADPH + Selenocysteine -> L-Alanine + NADP+ + Selenide in the cytosol. Selenocysteine lyase (nadph), encoded by k141_33_710.
Subsystem: Selenoamino acid metabolism

- R Acetoin + CoA + NAD+ -> Acetaldehyde + Acetyl-CoA + H+ + NADH in the cytosol. Acetoin dehydrogenase, encoded by k141_33_875.
Subsystem: Alternate Carbon, Butanediol Metabolism

- L-Glutamate + N-Acetyl-L-2-amino-6-oxopimelate <-> 2-Oxoglutarate + N6-Acetyl-LL-2,6-diaminoheptanedioate in the cytosol. E N-acetyl-L,L-diaminopimelate aminotransferase (EC 2.6.1.-), encoded by k141_33_995.
- H2O + N6-Acetyl-LL-2,6-diaminoheptanedioate <-> LL-2,6-Diaminoheptanedioate + Acetate in the cytosol. N-acetyl-L,L-diaminopimelate deacetylase (EC 3.5.1.47), encoded by k141_33_1053.
Subsystem: Lysine biosynthesis

- DAMP + DATP <-> 2 DADP in the cytosol. Adenylate kinase (d form), encoded by k141_33_282.
Subsystem: Nucleotides

- 5-amino-1-(5-phospho-D-ribosyl)imidazole + H2O -> 4-Amino-5-hydroxymethyl-2-methylpyrimidine + Glycolaldehyde + 0.5 O2 + Phosphate in the cytosol. 4 amino 5 hydroxymethyl 2 methylpyrimidine synthetase, encoded by k141_33_771.
Subsystem: Coenzymes and prosthetic groups

- O Acetyl L homoserine + Hydrogen sulfide -> Acetate + L-Homocysteine + H+ in the cytosol. O-aceytlhomoserine thiol lyase, encoded by k141_33_381 or k141_33_573.
Subsystem: Amino acid metabolism: Cysteine and Methionine metabolism

- 5-amino-1-(5-phospho-D-ribosyl)imidazole + CO2 <-> 5-amino-1-(5-phospho-D-ribosyl)imidazole-4-carboxylate + H+ in the cytosol. Phosphoribosylaminoimidazole carboxylase (EC 4.1.1.21), encoded by k141_33_470 or k141_33_471 or (k141_33_470 and k141_33_471).
Subsystem: IMP Biosynthesis

- (S)-3-Methyl-2-oxopentanoate + L-Glutamate <-> 2-Oxoglutarate + L-Isoleucine in the cytosol. Branched-chain-amino-acid transaminase, encoded by k141_33_744.
- 2-Oxoglutarate + D-Alanine <-> D-Glutamate + Pyruvate in the cytosol. D-alanine transaminase (EC 2.6.1.21), encoded by k141_10_30.
Subsystem: Stickland Reaction

- D-Glyceraldehyde + H+ + NADPH <-> Glycerol + NADP+ in the cytosol. Alcohol dehydrogenase  glycerol  NADP (EC 1.1.1.2, 1.1.1.21, 1.1.1.372, 1.1.1.72), encoded by k141_14_77 or k141_33_259 or k141_33_359.
Subsystem: Glycerolipid metabolism

- Acetamide + H2O -> Acetate + Ammonium in the cytosol. Amidase (EC 3.5.1.4), encoded by k141_14_20.
- Choline + NAD+ -> Betaine aldehyde + H+ + NADH in the cytosol. Choline dehydrogenase (EC 1.1.1.1), encoded by k141_33_259 or k141_33_359.
Subsystem: Other Amino Acid Metabolism

- Chorismate + Ammonium -> Anthranilate + H2O + H+ + Pyruvate in the cytosol. Anthranilate synthase 2 (EC 4.1.3.27), encoded by k141_20_51 or k141_33_943 or (k141_20_51 and k141_33_943).
Subsystem: Phenylalanine, tyrosine and tryptophan biosynthesis

- ATP + H+ + Pantetheine 4'-phosphate -> Dephospho-CoA + Diphosphate in the cytosol. ATP:pantetheine-4'-phosphate adenylyltransferase (EC 2.7.7.3), encoded by k141_33_157.
Subsystem: Cofactor and Prosthetic Group Biosynthesis, Pantothenate and CoA Biosynthesis

- L-Aspartate + H+ -> L-Alanine + CO2 in the cytosol. Aspartate 4-decarboxylase (EC 4.1.1.12), encoded by k141_25_8.
Subsystem: Alanine, aspartate and glutamate metabolism

- Cellobiose + H2O -> 2 D-Glucose in the periplasm. Beta glucosidase  periplasmic, encoded by k141_25_36.
Subsystem: Cell Envelope Biosynthesis, Cellulose Metabolism

- Choline + FAD -> Betaine aldehyde + FADH2 in the cytosol. Choline dehydrogenase  FAD dependent (EC 1.1.99.1), encoded by k141_33_477.
Subsystem: Other function

- Carbon monoxide + 2 Oxidized ferredoxin + H2O <-> CO2 + 2 Reduced ferredoxin + 2 H+ in the cytosol. MNXR26399, no gene assigned.
Subsystem: Carbon metabolism

- Copper [cytosol] + H+ [periplasm] + Potassium [periplasm] -> Copper [periplasm] + H+ [cytosol] + Potassium [cytosol]. Copper  Cu2  transport out via proton antiport  periplasm, encoded by k141_33_1174.
Subsystem: Heavy Metal Tolerance

- 2 H+ [cytosol] + Menaquinol 7 [cytosol] + 0.5 O2 [cytosol] -> H2O [cytosol] + 2 H+ [extracellular space] + Menaquinone 7 [cytosol]. Menaquinol oxidase  71 protons, encoded by k141_14_68.
Subsystem: Membrane bioenergetics

- 7,8-Dihydrofolate + H+ + NADH -> NAD+ + 5,6,7,8-Tetrahydrofolate in the cytosol. Dihydrofolate reductase (NAD+) (EC 1.5.1.3), encoded by k141_33_345.
- S Aminomethyldihydrolipoylprotein CH6NS2X + 5,6,7,8-Tetrahydrofolate -> Dihydrolipolprotein H2S2X + 5,10-Methylenetetrahydrofolate + Ammonium in the cytosol. Glycine cleavage complex (EC 2.1.2.10), encoded by k141_14_148.
Subsystem: One carbon pool by folate

- L-Methionine <-> D-Methionine in the cytosol. Methionine racemase, no gene assigned.
Subsystem: Alternate Carbon and Nitrogen source, D Amino acids Metabolism

- Deamino-NAD+ + H2O -> AMP + 2 H+ + Nicotinate D-ribonucleotide in the cytosol. Deamino-NAD+ nucleotidohydrolase (EC 3.6.1.22, 3.6.1.9), encoded by k141_14_147.
- ATP + Deamino-NAD+ + L-Glutamine + H2O -> AMP + L-Glutamate + H+ + NAD+ + Diphosphate in the cytosol. Nicotinate-mononucleotide adenylyltransferase (EC 6.3.5.1), encoded by k141_33_1052.
Subsystem: NAD Metabolism

- 5,6-dihydrouracil + NADP+ <-> H+ + NADPH + Uracil in the cytosol. Dihydrouracil dehydrogenase (NADP) (EC 1.3.1.2), encoded by k141_33_768.
Subsystem: Pyrimidine catabolism

- 2,3-diketo-5-methylthio-1-phosphopentane + H2O -> 1,2-Dihydroxy-5-(methylthio)pent-1-en-3-one + Phosphate in the cytosol. Enolase-phosphatase E1 (EC 3.1.3.77), no gene assigned.
Subsystem: Methionine Salvage

- Farnesyl diphosphate + Isopentenyl diphosphate -> Geranylgeranyl diphosphate + Diphosphate in the cytosol. Farnesyltranstransferase (EC 2.5.1.29), encoded by k141_33_1080 or k141_33_1224.
- Acetoacetyl-CoA + Acetyl-CoA + H2O -> CoA + H+ + Hydroxymethylglutaryl CoA in the cytosol. Hydroxymethylglutaryl CoA synthase (EC 2.3.3.10), no gene assigned.
Subsystem: Cholesterol metabolism

- Glutaryl-CoA mitochondria <-> Crotonoyl-CoA + CO2 + H+ in the cytosol. GCDH, no gene assigned.
- 2 Oxoadipate + Lipoamide + H+ -> S-Glutaryldihydrolipoamide + CO2 in the cytosol. OGDE1, no gene assigned.
Subsystem: Lysine degradation

- D-Glucuronate + H2O + NAD+ <-> D-Glucarate + 2 H+ + NADH in the cytosol. Glucoronate dehydrogenase, no gene assigned.
Subsystem: Alternate Carbon, Ascorbate and Aldarate Metabolism

- Beta-1,3/1,4-glucan (Barley, n=4, Glc beta1->3,4 Glc) + 3 H2O -> 4 D-Glucose in the cytosol. Glucan hydrolysis by beta-1,4- and beta-1,3 glucosidase, encoded by k141_25_36 or k141_25_40.
- Beta-1,3/1,4-glucan (Barley, n=6, Glc beta1->3,4 Glc) + 5 H2O -> 6 D-Glucose in the cytosol. Glucan hydrolysis by beta-1,4- and beta-1,3 glucosidase, encoded by k141_25_36 or k141_25_40.
Subsystem: Glucan Metabolism

- 2 Reduced glutathione + Hydrogen peroxide -> Oxidized glutathione + 2 H2O in the cytosol. Glutathione peridoxase (EC 1.11.1.9), encoded by k141_26_26.
Subsystem: Glutathione metabolism

- H+ + NADPH <-> Hydrogen + NADP+ in the cytosol. Bidirectional [NiFe] Hydrogenase (EC 1.12.1.3, 1.12.1.5), no gene assigned.
Subsystem: Hydrogen production

- (3S)-3-Hydroxyadipyl-CoA -> Hydrogen + 3-Oxoadipyl-CoA in the cytosol. 3-hydroxyadipyl-CoA dehydrogenase, encoded by k141_33_666.
Subsystem: Phenylacetyl-CoA pathway

- Mercaptopyruvate + Sulfite -> Pyruvate + Thiosulfate in the cytosol. 3-Mercaptopyruvate:Cyanide Sulfurtransferase, no gene assigned.
Subsystem: Sulfite metabolism

- Isocitrate + NAD+ <-> 2-Oxoglutarate + CO2 + NADH in the cytosol. Isocitrate dehydrogenase (NAD) (EC 1.1.1.286, 1.1.1.41), encoded by k141_14_151.
Subsystem: Citrate cycle (TCA cycle)

- Acetyl-CoA + 20 H+ + 7 Malonyl CoA + 14 NADPH -> 7 CO2 + 8 CoA + 6 H2O + Hexadecanoate (n-C16:0) + 14 NADP+ in the cytosol. B-ketoacyl synthetase (palmitate, n-C16:0) (EC 2.3.1.41, 2.3.1.85), encoded by k141_33_749.
Subsystem: Fatty acid elongation

- 2-Oxoglutarate + L-Lysine <-> L 2 Aminoadipate 6 semialdehyde + L-Glutamate in the cytosol. R00457, no gene assigned.
Subsystem: L-alpha-aminoadipic acid (L-AAA) biosynthesis

- H2O + Laminaribiose -> 2 D-Glucose in the cytosol. Laminaribiase, encoded by k141_25_36 or k141_25_40.
Subsystem: Laminarine Metabolism

- H2O + Mannotriose (beta-1,4) -> D-Mannose + Mannobiose (beta-1,4) in the cytosol. Mannase, no gene assigned.
- H2O + Mannobiose (beta-1,4) -> 2 D-Mannose in the cytosol. Mannase, no gene assigned.
Subsystem: Mannan Metabolism

- D-Mannose <-> D-Glucose in the cytosol. Manose epimerase, encoded by k141_33_1156.
Subsystem: Alternate Carbon

- 2-C-methyl-D-erythritol 2,4-cyclodiphosphate + Reduced ferredoxin + H+ <-> Oxidized ferredoxin + 1-hydroxy-2-methyl-2-(E)-butenyl 4-diphosphate + H2O in the cytosol. MECDPDH4E, encoded by k141_33_1227.
- 2-C-methyl-D-erythritol 2,4-cyclodiphosphate + NADPH -> 1-hydroxy-2-methyl-2-(E)-butenyl 4-diphosphate + H2O + NADP+ in the cytosol. 2C-methyl-D-erythritol 2,4 cyclodiphosphate dehydratase, encoded by k141_33_1227.
Subsystem: Terpenoid backbone biosynthesis

- 2 H+ + 5,10-Methylenetetrahydrofolate + NADPH -> 5-Methyltetrahydrofolate + NADP+ in the cytosol. 5, 10 methylenetetrahydrofolate reductase NADPH (EC 1.5.1.20), encoded by k141_33_761.
Subsystem: Cofactor biosynthesis: Folate biosynthesis

- H+ + Nicotinate + 5-Phospho-alpha-D-ribose 1-diphosphate <-> Nicotinate D-ribonucleotide + Diphosphate in the cytosol. NAPRTase (rev) (EC 2.4.2.11), encoded by k141_33_163.
Subsystem: Nicotinate and nicotinamide metabolism

- Nitrite [cytosol] <-> Nitrite [extracellular space]. Nitrite transport, extracellular, no gene assigned.
- Zinc [extracellular space] -> Zinc [cytosol]. Cation Diffusion Facilitator (Cdf) Tcdb:2.A.4.2.3, encoded by k141_33_850.
Subsystem: Channel-type facilitator

- H+ + Ammonia <-> Ammonium in the cytosol. Ammomnium proton dissociation, spontaneous (no gene).
Subsystem: Other

- ATP + H2O -> ADP + H+ + Phosphate in the cytosol. Nucleoside-triphosphatase (ATP) (EC 3.6.1.15, 3.6.1.3, 3.6.1.5, 3.6.1.8, 3.6.3.1, 3.6.3.10, 3.6.3.11, 3.6.3.12, 3.6.3.14, 3.6.3.15, 3.6.3.16, 3.6.3.17, 3.6.3.18, 3.6.3.19, 3.6.3.2, 3.6.3.20, 3.6.3.21, 3.6.3.22, 3.6.3.23, 3.6.3.24, 3.6.3.25, 3.6.3.26, 3.6.3.27, 3.6.3.28, 3.6.3.29, 3.6.3.3, 3.6.3.30, 3.6.3.31, 3.6.3.32, 3.6.3.33, 3.6.3.34, 3.6.3.35, 3.6.3.36, 3.6.3.37, 3.6.3.38, 3.6.3.39, 3.6.3.4, 3.6.3.40, 3.6.3.41, 3.6.3.42, 3.6.3.43, 3.6.3.44, 3.6.3.46, 3.6.3.47, 3.6.3.48, 3.6.3.49, 3.6.3.5, 3.6.3.50, 3.6.3.51, 3.6.3.52, 3.6.3.53, 3.6.3.54, 3.6.3.6, 3.6.3.7, 3.6.3.8, 3.6.3.9, 3.6.4.1, 3.6.4.10, 3.6.4.11, 3.6.4.12, 3.6.4.13, 3.6.4.2, 3.6.4.3, 3.6.4.4, 3.6.4.5, 3.6.4.6, 3.6.4.7, 3.6.4.8, 3.6.4.9), encoded by k141_27_23.
- ATP + H2O -> ADP + H+ + Phosphate in the cytosol. ATP maintenance requirement (EC 3.6.1.15, 3.6.1.3, 3.6.1.5), no gene assigned.
Subsystem: Biomass and maintenance functions

- Nitrate + Reduced thioredoxin -> H2O + Nitrite + Oxidized thioredoxin in the cytosol. NTRARz, encoded by k141_26_26.
Subsystem: Nitrite metabolism

- ATP [cytosol] + H2O [cytosol] + Ornithine [extracellular space] -> ADP [cytosol] + H+ [cytosol] + Ornithine [cytosol] + Phosphate [cytosol]. Ornithine transport via ABC system (EC 3.6.3.21), encoded by k141_33_453.
Subsystem: ORN transport

- ATP + Bicarbonate + Pyruvate -> ADP + H+ + Oxaloacetate + Phosphate in the cytosol. Pyruvate carboxylase (EC 6.4.1.1), encoded by k141_33_189.
- Dihydrolipoamide + NAD+ -> H+ + Lipoamide + NADH in the cytosol. Pyruvate dehydrogenase (dihydrolipoamide dehydrogenase) reversible (EC 1.8.1.4), encoded by k141_26_25 or k141_33_1011.
Subsystem: TCA cycle

- CoA + FMN C17H19N4O9P + H+ + Pyruvate -> Acetyl-CoA + CO2 + Reduced FMN in the cytosol. PDH2, no gene assigned.
Subsystem: Glycolysis

- H2O + O2 + Phenethylamine -> Hydrogen peroxide + Ammonium + Phenylacetaldehyde in the cytosol. Phenethylamine oxidase (EC 1.4.3.21, 1.4.3.22, 1.4.3.4, 1.4.3.6), no gene assigned.
Subsystem: Phenylalanine metabolism

- Phenylethyl alcohol + Pyrroloquinoline-quinone + H+ -> Phenylacetaldehyde + Reduced pyrroloquinoline-quinone in the periplasm. PhenylethylalcoholPQQ oxidoreductase, no gene assigned.
Subsystem: Aromatic Compounds Degradation, Phenylacetyl CoA Catabolom

- Bicarbonate + Phosphoenolpyruvate -> Oxaloacetate + Phosphate in the cytosol. Phosphoenolpyruvate carboxylase, encoded by k141_20_38.
Subsystem: Pyruvate metabolism/TCA Reactions

- D-Fructose 6-phosphate + Phosphate -> Acetyl phosphate + D-Erythrose 4-phosphate + H2O in the cytosol. Phosphoketolase (fructose-6-phosphate utilizing), encoded by k141_33_682.
Subsystem: Calvin cycle/Pentose phosphate pathway

- ATP + Bicarbonate + Propanoyl-CoA -> ADP + H+ + (S)-Methylmalonyl-CoA + Phosphate in the cytosol. Propionyl-CoA carboxylase (EC 6.4.1.3), encoded by k141_33_190 or (k141_33_189 and k141_33_190).
Subsystem: Propanoate metabolism

- 47 GDP + Polyphosphate 50 -> 47 GTP + Inorganic triphosphate in the cytosol. Polyphosphate utilization  GDP dependent, encoded by k141_33_56.
- 47 ATP + Inorganic triphosphate <-> 47 ADP + Polyphosphate 50 in the cytosol. Polyphosphate kinase  PolyP synthesis, encoded by k141_33_56.
Subsystem: Inorganic polyphosphates metabolism

- D-4'-Phosphopantothenate + ATP + L-Cysteine -> N-((R)-4-Phosphopantothenoyl)-L-cysteine + AMP + H+ + Diphosphate in the cytosol. 4'-Phosphopantothenate:L-cysteine ligase (EC 6.3.2.5), encoded by k141_33_431.
Subsystem: CoA Biosynthesis

- Alpha-D-Ribose 5-phosphate + Uracil -> H2O + Pseudouridine 5 phosphate in the cytosol. Pseudouridylate synthase, encoded by k141_33_1194 or k141_33_426.
Subsystem: Translation

- 2 Hydrogen peroxide + Pyridoxamine -> 2 H2O + Ammonium + 0.5 O2 + Pyridoxal in the cytosol. Pyridoxal oxidase (EC 1.4.3.5), no gene assigned.
Subsystem: Pyridoxine Metabolism

- H+ + NADPH + Pyridoxal -> NADP+ + Pyridoxine in the cytosol. Pyridoxine:NADP+ 4-oxidoreductase (EC 1.1.1.65), encoded by k141_33_159.
Subsystem: Vitamin B6 metabolism

- H2O + Raffinose -> D-Fructose + Melibiose in the cytosol. Raffinose hydrolyzing enzyme (EC 3.2.1.26), encoded by k141_33_1220.
Subsystem: Raffinose Metabolism

- H2O + Raffinose -> D-Fructose + Melibiose in the periplasm. Raffinose hydrolase (EC 3.2.1.26), encoded by k141_33_1220.
Subsystem: Alternate Carbon source

- H+ + NADPH + Succinyl-CoA <-> CoA + NADP+ + Succinic semialdehyde in the cytosol. Succinyl-coA reductase (NADPH) (EC 1.2.1.76), encoded by k141_33_259.
Subsystem: Oxidoreduction of electron transfer metabolites

- 3 H2O + Hydrogen sulfide + 3 NADP+ <-> 5 H+ + 3 NADPH + Sulfite in the cytosol. Sulfite reductase  NADPH2 (EC 1.8.1.2), no gene assigned.
Subsystem: Phosphate and sulfur

- L-Cysteine + 1-deoxy-D-xylulose + L-Tyrosine -> 4-Hydroxy-benzyl alcohol + 4-Methyl-5-(2-hydroxyethyl)-thiazole + CO2 + H2O + 2 H+ + Ammonium + Pyruvate in the cytosol. THZSN, encoded by k141_33_9.
Subsystem: Thiamin Biosynthesis

- 2-Oxoglutarate + L-Tryptophan <-> L-Glutamate + Indolepyruvate in the cytosol. Tryptophan transaminase (EC 2.6.1.27), encoded by k141_25_8 or k141_33_133 or k141_33_180 or k141_33_458.
Subsystem: Tryptophan metabolism

- UDP-N-acetyl-D-glucosamine <-> UDP-N-acetyl-D-galactosamine in the cytosol. UDP-N-acetylglucosamine 4-epimerase (EC 5.1.3.2, 5.1.3.7), encoded by k141_33_348.
Subsystem: Aminosugar metabolism

- Undecaprenyl-diphospho-N-acetylmuramoyl-L-alanyl-gamma-D-glutamyl-L-lysyl-D-alanyl-D-alanine + UDP-N-acetyl-D-glucosamine -> H+ + Undecaprenyl-diphospho-N-acetylmuramoyl-(N-acetylglucosamine)-L-alanyl-gamma-D-glutamyl-L-lysyl-D-alanyl-D-alanine + UDP in the cytosol. UDP-N-acetylglucosamine-N-acetylmuramyl-(pentapeptide)pyrophosphoryl-undecaprenol N-acetylglucosamine transferase (EC 2.4.1.227), encoded by k141_33_1159.
Subsystem: Peptidoglycan Metabolism